Biosynthesis of various other secondary metabolites - Ralstonia pseudosolanacearum FQY_4
KEGG pathway rse00997
Organism: Ralstonia pseudosolanacearum FQY_4 (Prokaryotes > Bacteria > Betaproteobacteria > Ralstonia)
Genes are placed on KEGG's reference pathway by orthology. The organism may not use every step.
Class: Metabolism > Biosynthesis of other secondary metabolites

[Reactions]
* O-Phospho-L-serine => N-[(2S)-2-Amino-2-carboxyethyl]-L-glutamate. O-Phospho-L-serine + L-Glutamate <=> N-[(2S)-2-Amino-2-carboxyethyl]-L-glutamate + Orthophosphate (R11705, EC 2.5.1.140). Catalysed by N-(2-amino-2-carboxyethyl)-L-glutamate synthase: F504_3907.
* N-[(2S)-2-Amino-2-carboxyethyl]-L-glutamate => L-2,3-Diaminopropanoate. N-[(2S)-2-Amino-2-carboxyethyl]-L-glutamate + NAD+ + H2O <=> 2-Oxoglutarate + L-2,3-Diaminopropanoate + NADH + H+ (R11655, EC 1.5.1.51). Catalysed by N-[(2S)-2-amino-2-carboxyethyl]-L-glutamate dehydrogenase: F504_3906.
* L-2,3-Diaminopropanoate => 2-[(L-Alanin-3-ylcarbamoyl)methyl]-2-hydroxybutanedioate. ATP + L-2,3-Diaminopropanoate + Citrate <=> AMP + Diphosphate + 2-[(L-Alanin-3-ylcarbamoyl)methyl]-2-hydroxybutanedioate (R12308, EC 6.3.2.54). Catalysed by L-2,3-diaminopropanoate---citrate ligase: sbnE (F504_3903).
* 2-[(L-Alanin-3-ylcarbamoyl)methyl]-2-hydroxybutanedioate => 2-[(2-Aminoethylcarbamoyl)methyl]-2-hydroxybutanedioate. 2-[(L-Alanin-3-ylcarbamoyl)methyl]-2-hydroxybutanedioate <=> 2-[(2-Aminoethylcarbamoyl)methyl]-2-hydroxybutanedioate + CO2 (R12309, EC 4.1.1.117). Catalysed by 2-[(L-alanin-3-ylcarbamoyl)methyl]-2-hydroxybutanedioate decarboxylase: F504_3900.
* 2-[(2-Aminoethylcarbamoyl)methyl]-2-hydroxybutanedioate => 2-[(L-Alanin-3-ylcarbamoyl)methyl]-3-(2-aminoethylcarbamoyl)-2-hydroxypropanoate. ATP + 2-[(2-Aminoethylcarbamoyl)methyl]-2-hydroxybutanedioate + L-2,3-Diaminopropanoate <=> AMP + Diphosphate + 2-[(L-Alanin-3-ylcarbamoyl)methyl]-3-(2-aminoethylcarbamoyl)-2-hydroxypropanoate (R12311, EC 6.3.2.55). Catalysed by 2-[(L-alanin-3-ylcarbamoyl)methyl]-3-(2-aminoethylcarbamoyl)-2-hydroxypropanoate/diaminobutyryl-citryl-ethanolamine synthase: sbnF (F504_3902).
* 2-[(L-Alanin-3-ylcarbamoyl)methyl]-3-(2-aminoethylcarbamoyl)-2-hydroxypropanoate => Staphyloferrin B. ATP + 2-[(L-Alanin-3-ylcarbamoyl)methyl]-3-(2-aminoethylcarbamoyl)-2-hydroxypropanoate + 2-Oxoglutarate <=> AMP + Diphosphate + Staphyloferrin B (R12312, EC 6.3.2.56). Catalysed by staphyloferrin B/achromobactin synthase: F504_3905.
